Organism: Mus musculus
Category: Metabolite Pathway / Metabolic

## Summary
A triglyceride (TG, triacylglycerol, TAG, or triacylglyceride) is an ester derived from glycerol and three fatty acids. Triglycerides are the main constituents of body fat in humans and other animals, as well as vegetable fat. They are also present in the blood to enable the bidirectional transference of adipose fat and blood glucose from the liver, and are a major component of human skin oils. (Wikipedia) De novo biosynthesis of triglycerides is also known as the phosphatidic acid pathway, and it is mainly associated with the liver and adipose tissue. All membrane-localized enzymes are coloured dark green in the image. First, dihydroxyacetone phosphate (or glycerone phosphate) from glycolysis is used by the cytosolic enzyme glycerol-3-phosphate dehydrogenase [NAD(+)] to synthesize sn-glycerol 3-phosphate. Second, the mitochondrial outer membrane enzyme glycerol-3-phosphate acyltransferase esterifies an acyl-group to the sn-1 position of sn-glycerol 3-phosphate to form 1-acyl-sn-glycerol 3-phosphate (lysophosphatidic acid or LPA). The next three steps are localized to the endoplasmic reticulum membrane. The enzyme 1-acyl-sn-glycerol-3-phosphate acyltransferase converts LPA into phosphatidic acid (1,2-diacyl-sn-glycerol 3-phosphate) by esterifying an acyl-group to the sn-2 position of the glycerol backbone. Next, magnesium-dependent phosphatidate phosphatase catalyzes the conversion of phosphatidic acid into diacylglycerol. Last, the enzyme diacylglycerol O-acyltransferase synthesizes triacylglycerol from diacylglycerol and a fatty acyl-CoA.

## Proteins
Glycerol-3-phosphate dehydrogenase [NAD(+)], cytoplasmic (Gpd1, P13707)

## Metabolites
Coenzyme A; DG(i-24:0/i-19:0/0:0); Dihydroxyacetone phosphate; Glycerol 3-phosphate; Hydrogen Ion; Isononadecanoyl-CoA; Isooctadecanoyl-CoA; Isotetracosanoyl-CoA; LysoPA(i-24:0/0:0); NAD; NADH; PA(i-24:0/i-19:0); Phosphate; TG(i-24:0/i-19:0/i-18:0); Water

## Reactions among these elements
1. Dihydroxyacetone phosphate + NADH => Glycerol 3-phosphate + NAD; enzyme: Glycerol-3-phosphate dehydrogenase [NAD(+)], cytoplasmic (Gpd1)
2. Isotetracosanoyl-CoA + Glycerol 3-phosphate => Coenzyme A + LysoPA(i-24:0/0:0); enzyme: Glycerol-3-phosphate acyltransferase (Gpam)
3. LysoPA(i-24:0/0:0) + Isononadecanoyl-CoA => Coenzyme A + PA(i-24:0/i-19:0); enzyme: 1-Acyl-sn-glycerol-3-phosphate acyltransferase
4. PA(i-24:0/i-19:0) + Water => DG(i-24:0/i-19:0/0:0) + Phosphate; enzyme: Phosphatidate phosphatase
5. DG(i-24:0/i-19:0/0:0) + Isooctadecanoyl-CoA => TG(i-24:0/i-19:0/i-18:0) + Coenzyme A; enzyme: Diacylglycerol O-acyltransferase

## References
PMID 3027100, PMID 3755721, PMID 3015943, PMID 1721057, PMID 16682971, PMID 16141072, PMID 9299423, PMID 14656967, PMID 15367102, PMID 11792863, PMID 11138012, PMID 9789033

Pathway: De Novo Triacylglycerol Biosynthesis TG(i-24:0/i-19:0/i-18:0) (SMP0150024)